GCA_900537995.1 (dienerlab/2026_strain_course): TYR-DEG-4HPAC
Organism: an organism or community that the file does not name
18 reactions and 1 gene.

1. Tryptamine:oxygen oxidoreductase(deaminating)(flavin-containing), EC 1.4.3.4
   H2O + O2 + Tryptamine => NH3 + H2O2 + Indoleacetaldehyde  (cytosol)
   Genes: LR027880_1_3156

2. Tyramine:oxygen oxidoreductase(deaminating)(flavin-containing), EC 1.4.3.4
   H2O + O2 + Tyramine => NH3 + H2O2 + 4-Hydroxyphenylacetaldehyde  (cytosol)
   Genes: LR027880_1_3156

3. Aminoacetone:oxygen oxidoreductase(deaminating)(flavin-containing), EC 1.4.3.4
   H2O + O2 + Aminoacetone => NH3 + H2O2 + 2-Oxopropanal  (cytosol)
   Genes: LR027880_1_3156

4. 4-[(1R)-2-Amino-1-hydroxyethyl]-1,2-benzenediol:oxygen oxidoreductase(deaminating)(flavin-containing), EC 1.4.3.4
   H2O + O2 + Arterenol => NH3 + H2O2 + 3,4-Dihydroxymandelaldehyde  (cytosol)
   Genes: LR027880_1_3156

5. Phenethylamine:oxygen oxidoreductase (deaminating), EC 1.4.3.4
   H2O + O2 + Phenethylamine => NH3 + H2O2 + alpha-Tolualdehyde  (cytosol)
   Genes: LR027880_1_3156

6. 5-Hydroxytryptamine:oxygen oxidoreductase(deaminating)(flavin-containing), EC 1.4.3.4
   H2O + O2 + Serotonin => NH3 + H2O2 + 5-Hydroxyindoleacetaldehyde  (cytosol)
   Genes: LR027880_1_3156

7. 4-[(1R)-1-Hydroxy-2-(methylamino)ethyl]-1,2-benzenediol:oxygen oxidoreductase(deaminating)(flavin-containing), EC 1.4.3.4
   H2O + O2 + L-Adrenaline => H2O2 + Methanamine + 3,4-Dihydroxymandelaldehyde  (cytosol)
   Genes: LR027880_1_3156

8. N-Acetylputrescine:oxygen oxidoreductase(deaminating)(flavin-containing), EC 1.4.3.4
   H2O + O2 + N-Acetylputrescine => NH3 + H2O2 + N4-Acetylaminobutanal  (cytosol)
   Genes: LR027880_1_3156

9. 4-(2-Aminoethyl)-1,2-benzenediol:oxygen oxidoreductase(deaminating)(flavin-containing), EC 1.4.3.4
   H2O + O2 + Dopamine => NH3 + H2O2 + Protocatechuatealdehyde  (cytosol)
   Genes: LR027880_1_3156

10. N-Methylhistamine:oxygen oxidoreductase (deaminating) (copper-containing), EC 1.4.3.4
   H2O + O2 + 3-Methylhistamine => NH3 + H2O2 + Methylimidazoleacetaldehyde  (cytosol)
   Genes: LR027880_1_3156

11. 3-Methoxytyramine:oxygen oxidoreductase (deaminating) (copper-containing), EC 1.4.3.4
   H2O + O2 + 3-Methoxytyramine => NH3 + H2O2 + 3-Methoxy-4-hydroxyphenylacetaldehyde  (cytosol)
   Genes: LR027880_1_3156

12. L-Normetanephrine:oxygen oxidoreductase (deaminating) (copper-containing), EC 1.4.3.4
   H2O + O2 + L-Normetanephrine => NH3 + H2O2 + 3-Methoxy-4-hydroxyphenylglycolaldehyde  (cytosol)
   Genes: LR027880_1_3156

13. L-Metanephrine:oxygen oxidoreductase (deaminating) (flavin-containing), EC 1.4.3.4
   H2O + O2 + L-Metanephrine => H2O2 + Methanamine + 3-Methoxy-4-hydroxyphenylglycolaldehyde  (cytosol)
   Genes: LR027880_1_3156

14. 3-Hydroxykynurenamine:oxygen oxidoreductase(deaminating)(flavin-containing), EC 1.4.3.4
   O2 + 3-Hydroxykynurenamine => NH3 + H2O2 + Quinoline-4,8-diol  (cytosol)
   Genes: LR027880_1_3156

15. 5-Hydroxykynurenamine:oxygen oxidoreductase(deaminating)(flavin-containing), EC 1.4.3.4
   O2 + 5-Hydroxykynurenamine => NH3 + H2O2 + Quinoline-4,6-diol  (cytosol)
   Genes: LR027880_1_3156

16. didemethylcitalopram:oxygen oxidoreductase(deaminating)(flavin-containing), EC 1.4.3.4
   H2O + O2 + Didemethylcitalopram => NH3 + H2O2 + Citalopram aldehyde  (cytosol)
   Genes: LR027880_1_3156

17. Citalopram:oxygen oxidoreductase(deaminating)(flavin-containing), EC 1.4.3.4
   H2O + O2 + Citalopram => H2O2 + Citalopram aldehyde + (CH3)2NH  (cytosol)
   Genes: LR027880_1_3156

18. Demethylcitalopram:oxygen oxidoreductase(deaminating)(flavin-containing), EC 1.4.3.4
   H2O + O2 + Demethylcitalopram => H2O2 + Methanamine + Citalopram aldehyde  (cytosol)
   Genes: LR027880_1_3156